One subsystem of SRR9220406.asm1 (Gibbons-Lab/2021_microbiome_course_data), a genome-scale metabolic model of an organism or community that the file does not name: 11 reactions and 9 genes.
The model file names no subsystems; reactions are grouped by the subsystem or pathway that their identifiers have in BiGG, VMH, KEGG or MetaCyc, so a group may be only a fragment of its pathway.

1. 4 hydroxyphenylacetate 3 monooxygenase FADH2, EC 1.14.14.9
   4-Hydroxyphenylacetate + FADH2 + O2 -> 3-4-Dihydroxyphenylacetate + FAD + H2O  (cytosol)
   Genes: k141_163_34

2. 3 4 dihydroxyphenylacetate 2 3 dioxygenase, EC 1.13.11.15
   3-4-Dihydroxyphenylacetate + O2 -> 2-Hydroxy-5-carboxymethylmuconate-Semialdehyde + H+  (cytosol)
   Genes: k141_163_28

3. 4 carboxy 2 hydroxymuconate 6 semialdehyde dehydrogenase, EC 1.1.1.312, 1.2.1.60
   2-Hydroxy-5-carboxymethylmuconate-Semialdehyde + H2O + NAD+ -> 5-Carboxymethyl-2-hydroxymuconate + 2 H+ + NADH  (cytosol)
   Genes: k141_163_27

4. 5 carboxymethyl 2 hydroxymuconate delta isomerase, EC 5.3.3.10
   5-Carboxymethyl-2-hydroxymuconate -> 5-Carboxy-2-oxohept-3-enedioate  (cytosol)
   Genes: k141_163_29

5. 5 carboxy 2 oxohept 3 enedioate decarboxylation
   5-Carboxy-2-oxohept-3-enedioate + H+ -> 2-Hydroxyhepta-2-4-dienedioate + CO2  (cytosol)
   Genes: k141_163_26

6. 2hh24dd hydratase
   2-Hydroxyhepta-2-4-dienedioate + H2O -> 4-Hydroxy-2-ketopimelate  (cytosol)
   Genes: k141_163_30

7. 4h2kpi Lyase, EC 4.1.2.52
   4-Hydroxy-2-ketopimelate -> Pyruvate + Succinic semialdehyde  (cytosol)
   Genes: k141_163_31

8. 4 hydroxyphenylacetate 3 monooxygenase FADH2, EC 1.14.14.9
   4 Hydroxyphenylacetic acid C8H8O3 + FADH2 + O2 -> 3-4-Dihydroxyphenylacetate + FAD + H2O  (cytosol)
   Genes: k141_163_34

9. 3 4 dihydroxyphenylacetate 2 3 dioxygenase, EC 1.13.11.15
   3-4-Dihydroxyphenylacetate + O2 -> 2-Hydroxy-5-carboxymethylmuconate-Semialdehyde + H+  (cytosol)
   Genes: k141_163_28

10. 4 hydroxyphenylacetate 3 monooxygenase nadh, EC 1.14.14.9
   4 Hydroxyphenylacetic acid C8H8O3 + H+ + NADH + O2 -> 3-4-Dihydroxyphenylacetate + H2O + NAD+  (cytosol)
   Genes: k141_163_34 or k141_163_35

11. 4 hydroxyphenylacetate 3 monooxygenase nadh, EC 1.14.14.9
   4-Hydroxyphenylacetate + H+ + NADH + O2 -> 3-4-Dihydroxyphenylacetate + H2O + NAD+  (cytosol)
   Genes: k141_157_69 or k141_163_34 or k141_163_35 or (k141_163_34 and k141_163_35)

Subsystem: 4 hydroxyphenylacetate catabolism